# Microbial metabolism in diverse environments - Paenarthrobacter sp. YJN-D (part 1 of 2)
KEGG pathway payn01120
Organism: Paenarthrobacter sp. YJN-D (Prokaryotes > Bacteria > Actinomycetota > Paenarthrobacter)
Derived from the reference map by orthology, which does not show that the pathway is active here.
Only part of this genome's gene assignments is listed here.
Class: Pathway map

## Pentose phosphate pathway (Pentose phosphate cycle) (module M00004, complete in this genome)
1) beta-D-Glucose 6-phosphate <=> D-Glucono-1,5-lactone 6-phosphate. beta-D-Glucose 6-phosphate + NADP+ <=> D-Glucono-1,5-lactone 6-phosphate + NADPH + H+ (R02736, EC 1.1.1.363, 1.1.1.49). Catalysed by glucose-6-phosphate 1-dehydrogenase: HMI60_02890, HMI60_04725. Alternatively: beta-D-Glucose 6-phosphate + NAD+ <=> D-Glucono-1,5-lactone 6-phosphate + NADH + H+ (R10907, EC 1.1.1.363). Catalysed by glucose-6-phosphate 1-dehydrogenase: HMI60_02890, HMI60_04725.
2) D-Glucono-1,5-lactone 6-phosphate <=> 6-Phospho-D-gluconate. D-Glucono-1,5-lactone 6-phosphate + H2O <=> 6-Phospho-D-gluconate (R02035, EC 3.1.1.31). Catalysed by 6-phosphogluconolactonase: pgl (HMI60_02880).
3) 6-Phospho-D-gluconate <=> D-Ribulose 5-phosphate. 6-Phospho-D-gluconate + NADP+ <=> D-Ribulose 5-phosphate + CO2 + NADPH + H+ (R01528, EC 1.1.1.44). Catalysed by 6-phosphogluconate dehydrogenase: gnd (HMI60_00015), gndA (HMI60_04525). Alternatively: 6-Phospho-D-gluconate + NAD+ <=> D-Ribulose 5-phosphate + CO2 + NADH + H+ (R10221, EC 1.1.1.343). Catalysed by 6-phosphogluconate dehydrogenase: gnd, gndA.
4) D-Ribulose 5-phosphate <=> D-Xylulose 5-phosphate (R01529, EC 5.1.3.1). Catalysed by ribulose-phosphate 3-epimerase: rpe (HMI60_01720).
5) From the product of step 3: D-Ribulose 5-phosphate <=> D-Ribose 5-phosphate. D-Ribose 5-phosphate <=> D-Ribulose 5-phosphate (R01056, EC 5.3.1.6). Catalysed by ribose 5-phosphate isomerase B: HMI60_04365, HMI60_09440, HMI60_19850.
6) D-Ribose 5-phosphate + D-Xylulose 5-phosphate <=> Sedoheptulose 7-phosphate + D-Glyceraldehyde 3-phosphate. Sedoheptulose 7-phosphate + D-Glyceraldehyde 3-phosphate <=> D-Ribose 5-phosphate + D-Xylulose 5-phosphate (R01641, EC 2.2.1.1). Catalysed by transketolase: HMI60_02905, HMI60_19820, HMI60_19825.
7) Sedoheptulose 7-phosphate + D-Glyceraldehyde 3-phosphate <=> D-Erythrose 4-phosphate + D-Fructose 6-phosphate (R08575, EC 2.2.1.2). Catalysed by transaldolase: tal (HMI60_02900).
8) D-Erythrose 4-phosphate + D-Xylulose 5-phosphate <=> D-Fructose 6-phosphate + D-Glyceraldehyde 3-phosphate. D-Fructose 6-phosphate + D-Glyceraldehyde 3-phosphate <=> D-Erythrose 4-phosphate + D-Xylulose 5-phosphate (R01067, EC 2.2.1.1). Catalysed by transketolase: HMI60_02905, HMI60_19820, HMI60_19825.
9) D-Fructose 6-phosphate <=> alpha-D-Glucose 6-phosphate. alpha-D-Glucose 6-phosphate <=> D-Fructose 6-phosphate (R13199, EC 5.3.1.9). Catalysed by glucose-6-phosphate isomerase: HMI60_02895.
10) alpha-D-Glucose 6-phosphate <=> beta-D-Glucose 6-phosphate (R02739, EC 5.3.1.9). Catalysed by glucose-6-phosphate isomerase: HMI60_02895.

## Methylcitrate cycle (module M00982, complete in this genome)
1) Oxaloacetate + Propanoyl-CoA <=> 2-Methylcitrate. 2-Methylcitrate + CoA <=> Propanoyl-CoA + Oxaloacetate + H2O (R00931, EC 2.3.3.5). Catalysed by 2-methylcitrate synthase: HMI60_00930.
2) 2-Methylcitrate <=> 2-Methyl-trans-aconitate. Reaction R11263.
3) 2-Methyl-trans-aconitate <=> (Z)-But-2-ene-1,2,3-tricarboxylate. Reaction R11264.
Alternative to steps 2-3: 2-Methylcitrate <=> (Z)-But-2-ene-1,2,3-tricarboxylate. 2-Methylcitrate <=> (Z)-But-2-ene-1,2,3-tricarboxylate + H2O (R04424, EC 4.2.1.79). Catalysed by 2-methylcitrate dehydratase: HMI60_00940.
4) (Z)-But-2-ene-1,2,3-tricarboxylate <=> (2S,3R)-3-Hydroxybutane-1,2,3-tricarboxylate. (2S,3R)-3-Hydroxybutane-1,2,3-tricarboxylate <=> (Z)-But-2-ene-1,2,3-tricarboxylate + H2O (R04425, EC 4.2.1.99). Catalysed by aconitate hydratase A / 2-methylisocitrate dehydratase: HMI60_01560.
5) (2S,3R)-3-Hydroxybutane-1,2,3-tricarboxylate <=> Succinate. (2S,3R)-3-Hydroxybutane-1,2,3-tricarboxylate <=> Pyruvate + Succinate (R00409, EC 4.1.3.30). Catalysed by isocitrate/methylisocitrate lyase: aceA (HMI60_07430); methylisocitrate lyase: prpB (HMI60_00935).
6) Succinate <=> Fumarate. Quinone + Succinate <=> Hydroquinone + Fumarate (R02164, EC 1.3.5.1). Catalysed by succinate dehydrogenase flavoprotein subunit: HMI60_10065; succinate dehydrogenase iron-sulfur subunit: HMI60_10060; succinate dehydrogenase cytochrome b subunit: sdhC (HMI60_10075).
7) Fumarate <=> (S)-Malate. (S)-Malate <=> Fumarate + H2O (R01082, EC 4.2.1.2). Catalysed by fumarate hydratase, class II: HMI60_10360.
8) (S)-Malate <=> Oxaloacetate. (S)-Malate + Quinone <=> Oxaloacetate + Hydroquinone (R00361, EC 1.1.5.4). Catalysed by malate dehydrogenase (quinone): HMI60_12115.

## Formaldehyde assimilation, ribulose monophosphate pathway (module M00345, complete in this genome)
1) D-Ribulose 5-phosphate + Formaldehyde <=> D-arabino-Hex-3-ulose 6-phosphate (R05338, EC 4.1.2.43). Catalysed by 3-hexulose-6-phosphate synthase: hxlA (HMI60_06410).
2) D-arabino-Hex-3-ulose 6-phosphate <=> D-Fructose 6-phosphate (R05339, EC 5.3.1.27). Catalysed by 6-phospho-3-hexuloisomerase: hxlB (HMI60_06405).
3) D-Fructose 6-phosphate <=> D-Fructose 1,6-bisphosphate. ATP + D-Fructose 6-phosphate <=> ADP + D-Fructose 1,6-bisphosphate (R00756, EC 2.7.1.11). Catalysed by ATP-dependent phosphofructokinase / diphosphate-dependent phosphofructokinase: HMI60_14435.
4) D-Fructose 1,6-bisphosphate <=> D-Glyceraldehyde 3-phosphate. D-Fructose 1,6-bisphosphate <=> Glycerone phosphate + D-Glyceraldehyde 3-phosphate (R01068, EC 4.1.2.13). Catalysed by fructose-bisphosphate aldolase, class II: fbaA (HMI60_06650), HMI60_11100.

## Reductive pentose phosphate cycle (Calvin cycle) (module M00165, partly present)
1) CO2 + D-Ribulose 1,5-bisphosphate <=> 3-Phospho-D-glycerate. Reaction R00024.
2) 3-Phospho-D-glycerate <=> 3-Phospho-D-glyceroyl phosphate. ATP + 3-Phospho-D-glycerate <=> ADP + 3-Phospho-D-glyceroyl phosphate (R01512, EC 2.7.2.3). Catalysed by phosphoglycerate kinase: HMI60_02860.
3) 3-Phospho-D-glyceroyl phosphate <=> D-Glyceraldehyde 3-phosphate. D-Glyceraldehyde 3-phosphate + Orthophosphate + NAD+ <=> 3-Phospho-D-glyceroyl phosphate + NADH + H+ (R01061, EC 1.2.1.12). Catalysed by glyceraldehyde 3-phosphate dehydrogenase (phosphorylating): gap (HMI60_02855), HMI60_04480.
4) D-Glyceraldehyde 3-phosphate <=> Glycerone phosphate (R01015, EC 5.3.1.1). Catalysed by triosephosphate isomerase (TIM): HMI60_02865.
5) D-Glyceraldehyde 3-phosphate + Glycerone phosphate <=> D-Fructose 1,6-bisphosphate. Reaction R01068 (fbaA, HMI60_11100), as in step 4 of module M00345.
6) D-Fructose 1,6-bisphosphate <=> D-Fructose 6-phosphate. D-Fructose 1,6-bisphosphate + H2O <=> D-Fructose 6-phosphate + Orthophosphate (R00762, EC 3.1.3.11). Catalysed by fructose-1,6-bisphosphatase II: glpX (HMI60_10375).
7) D-Fructose 6-phosphate + D-Glyceraldehyde 3-phosphate <=> D-Erythrose 4-phosphate + D-Xylulose 5-phosphate. Reaction R01067 (HMI60_02905, HMI60_19820, HMI60_19825), as in step 8 of module M00004.
8) D-Erythrose 4-phosphate + Glycerone phosphate <=> Sedoheptulose 1,7-bisphosphate. Sedoheptulose 1,7-bisphosphate <=> Glycerone phosphate + D-Erythrose 4-phosphate (R01829, EC 4.1.2.13). Catalysed by fructose-bisphosphate aldolase, class II: fbaA, HMI60_11100.
9) From the product of step 7: D-Erythrose 4-phosphate + D-Fructose 6-phosphate <=> Sedoheptulose 7-phosphate + D-Glyceraldehyde 3-phosphate. Reaction R08575 (tal), as in step 7 of module M00004.
10) From the product of step 8: Sedoheptulose 1,7-bisphosphate <=> Sedoheptulose 7-phosphate. Reaction R01845.
11) Sedoheptulose 7-phosphate + D-Glyceraldehyde 3-phosphate <=> D-Ribose 5-phosphate + D-Xylulose 5-phosphate. Reaction R01641 (HMI60_02905, HMI60_19820, HMI60_19825), as in step 6 of module M00004.
12) D-Ribose 5-phosphate <=> D-Ribulose 5-phosphate. Reaction R01056 (HMI60_04365, HMI60_09440, HMI60_19850), as in step 5 of module M00004.
13) From the product of step 11: D-Xylulose 5-phosphate <=> D-Ribulose 5-phosphate. Reaction R01529 (rpe), as in step 4 of module M00004.
14) D-Ribulose 5-phosphate <=> D-Ribulose 1,5-bisphosphate. Reaction R01523.

## Reductive citrate cycle (Arnon-Buchanan cycle) (module M00173, partly present)
1) Acetyl-CoA <=> Pyruvate. Reaction R01196 or R10866.
2) Pyruvate <=> Phosphoenolpyruvate. ATP + Pyruvate + H2O <=> AMP + Phosphoenolpyruvate + Orthophosphate (R00199, EC 2.7.9.2). Catalysed by pyruvate, water dikinase: ppsA (HMI60_02355).
3) Phosphoenolpyruvate <=> Oxaloacetate. Orthophosphate + Oxaloacetate <=> H2O + Phosphoenolpyruvate + CO2 (R00345, EC 4.1.1.31). Catalysed by phosphoenolpyruvate carboxylase: ppc (HMI60_07590).
Alternative to steps 2-3: Pyruvate <=> Oxaloacetate. ATP + Pyruvate + HCO3- <=> ADP + Orthophosphate + Oxaloacetate (R00344, EC 6.4.1.1). Catalysed by pyruvate carboxylase: HMI60_01085.
4) Oxaloacetate <=> (S)-Malate. Reaction R00342.
5) (S)-Malate <=> Fumarate. Reaction R01082 (HMI60_10360), as in step 7 of module M00982.
6) Fumarate <=> Succinate. Reaction R02164 (HMI60_10065, HMI60_10060, sdhC), as in step 6 of module M00982.
7) Succinate <=> Succinyl-CoA. ATP + Succinate + CoA <=> ADP + Orthophosphate + Succinyl-CoA (R00405, EC 6.2.1.5). Catalysed by succinyl-CoA synthetase alpha subunit: sucD (HMI60_09075); succinyl-CoA synthetase beta subunit: sucC (HMI60_09070).
8) Succinyl-CoA <=> 2-Oxoglutarate. Reaction R01197.
9) 2-Oxoglutarate <=> Isocitrate. Isocitrate + NADP+ <=> 2-Oxoglutarate + CO2 + NADPH + H+ (R00267, EC 1.1.1.42). Catalysed by isocitrate dehydrogenase: HMI60_09860.
10) Isocitrate <=> cis-Aconitate. Isocitrate <=> cis-Aconitate + H2O (R01900, EC 4.2.1.3). Catalysed by aconitate hydratase A / 2-methylisocitrate dehydratase: HMI60_01560.
11) cis-Aconitate <=> Citrate. Citrate <=> cis-Aconitate + H2O (R01325, EC 4.2.1.3). Catalysed by aconitate hydratase A / 2-methylisocitrate dehydratase: HMI60_01560.
12) Citrate <=> (3S)-Citryl-CoA. Reaction R01322.
13) (3S)-Citryl-CoA <=> Oxaloacetate + Acetyl-CoA. Reaction R00354.

## Phenylacetate degradation, phenylaxetate => acetyl-CoA/succinyl-CoA (module M00878, partly present)
1) Phenylacetic acid <=> Phenylacetyl-CoA. ATP + Phenylacetic acid + CoA <=> AMP + Diphosphate + Phenylacetyl-CoA (R02539, EC 6.2.1.30). Catalysed by phenylacetate-CoA ligase: paaF (HMI60_15660).
2) Phenylacetyl-CoA <=> 2-(1,2-Epoxy-1,2-dihydrophenyl)acetyl-CoA. Phenylacetyl-CoA + Oxygen + NADPH + H+ <=> 2-(1,2-Epoxy-1,2-dihydrophenyl)acetyl-CoA + H2O + NADP+ (R09838, EC 1.14.13.149). Catalysed by ring-1,2-phenylacetyl-CoA epoxidase subunit PaaA: paaA (HMI60_15560); ring-1,2-phenylacetyl-CoA epoxidase subunit PaaB: paaB (HMI60_15555); ring-1,2-phenylacetyl-CoA epoxidase subunit PaaC: paaC (HMI60_15550); ring-1,2-phenylacetyl-CoA epoxidase subunit PaaD: paaJ (HMI60_15545); ring-1,2-phenylacetyl-CoA epoxidase subunit PaaE: paaK (HMI60_15540).
3) 2-(1,2-Epoxy-1,2-dihydrophenyl)acetyl-CoA <=> 2-Oxepin-2(3H)-ylideneacetyl-CoA. Reaction R09837.
4) 2-Oxepin-2(3H)-ylideneacetyl-CoA <=> 3-Oxo-5,6-dehydrosuberyl-CoA semialdehyde. 2-Oxepin-2(3H)-ylideneacetyl-CoA + H2O <=> 3-Oxo-5,6-dehydrosuberyl-CoA semialdehyde (R09836, EC 3.3.2.12). Catalysed by oxepin-CoA hydrolase / 3-oxo-5,6-dehydrosuberyl-CoA semialdehyde dehydrogenase: paaZ (HMI60_15670).
5) 3-Oxo-5,6-dehydrosuberyl-CoA semialdehyde <=> 3-Oxo-5,6-dehydrosuberyl-CoA. 3-Oxo-5,6-dehydrosuberyl-CoA semialdehyde + NADP+ + H2O <=> 3-Oxo-5,6-dehydrosuberyl-CoA + NADPH + H+ (R09820, EC 1.2.1.91). Catalysed by oxepin-CoA hydrolase / 3-oxo-5,6-dehydrosuberyl-CoA semialdehyde dehydrogenase: paaZ.
6) 3-Oxo-5,6-dehydrosuberyl-CoA <=> 5-Carboxy-2-pentenoyl-CoA. Reaction R09839.
7) 5-Carboxy-2-pentenoyl-CoA <=> (3S)-3-Hydroxyadipyl-CoA. 5-Carboxy-2-pentenoyl-CoA + H2O <=> (3S)-3-Hydroxyadipyl-CoA (R06942, EC 4.2.1.17). Catalysed by enoyl-CoA hydratase: HMI60_06450.
8) (3S)-3-Hydroxyadipyl-CoA <=> 3-Oxoadipyl-CoA. (3S)-3-Hydroxyadipyl-CoA + NAD+ <=> 3-Oxoadipyl-CoA + NADH + H+ (R06941, EC 1.1.1.157). Catalysed by 3-hydroxybutyryl-CoA dehydrogenase: HMI60_09445, HMI60_15685.
9) 3-Oxoadipyl-CoA <=> Succinyl-CoA. Succinyl-CoA + Acetyl-CoA <=> CoA + 3-Oxoadipyl-CoA (R00829, EC 2.3.1.16). Catalysed by acetyl-CoA acyltransferase: HMI60_01595.

## Lysine degradation, bacteria, L-lysine => glutarate => succinate/acetyl-CoA (module M00957, partly present)
1) L-Lysine <=> 5-Aminopentanamide. L-Lysine + Oxygen <=> 5-Aminopentanamide + CO2 + H2O (R00449, EC 1.13.12.2). Catalysed by lysine 2-monooxygenase: HMI60_09960.
2) 5-Aminopentanamide <=> 5-Aminopentanoate. Reaction R02273.
3) 5-Aminopentanoate <=> 5-Oxopentanoate. 5-Aminopentanoate + 2-Oxoglutarate <=> 5-Oxopentanoate + L-Glutamate (R02274, EC 2.6.1.48). Catalysed by 4-aminobutyrate aminotransferase / (S)-3-amino-2-methylpropionate transaminase / 5-aminovalerate transaminase: gabT (HMI60_14960).
4) 5-Oxopentanoate <=> Glutarate. 5-Oxopentanoate + NAD+ + H2O <=> Glutarate + NADH + H+ (R02401, EC 1.2.1.20). Catalysed by succinate-semialdehyde dehydrogenase / glutarate-semialdehyde dehydrogenase: HMI60_02060, HMI60_10495, HMI60_17415.
5) Glutarate + 2-Oxoglutarate <=> (S)-2-Hydroxyglutarate + Succinate. Reaction R12216.
6) (S)-2-Hydroxyglutarate <=> 2-Oxoglutarate. Reaction R12217.
7) From the product of step 4: Glutarate <=> Glutaryl-CoA. Reaction R13035.
8) Glutaryl-CoA <=> Crotonoyl-CoA. Glutaryl-CoA + Electron-transferring flavoprotein <=> Crotonoyl-CoA + Reduced electron-transferring flavoprotein + CO2 (R02488, EC 1.3.8.6). Catalysed by glutaryl-CoA dehydrogenase: HMI60_06475, HMI60_07565, HMI60_08610, HMI60_11280, HMI60_14695.
9) Crotonoyl-CoA <=> (S)-3-Hydroxybutanoyl-CoA. (S)-3-Hydroxybutanoyl-CoA <=> Crotonoyl-CoA + H2O (R03026, EC 4.2.1.17). Catalysed by enoyl-CoA hydratase: HMI60_06450.
10) (S)-3-Hydroxybutanoyl-CoA <=> Acetoacetyl-CoA. Reaction R01975.
11) Acetoacetyl-CoA <=> Acetyl-CoA. 2 Acetyl-CoA <=> CoA + Acetoacetyl-CoA (R00238, EC 2.3.1.16, 2.3.1.9). Catalysed by acetyl-CoA C-acetyltransferase: HMI60_02990, HMI60_03150, HMI60_06280, HMI60_10260, HMI60_14350; acetyl-CoA acyltransferase: HMI60_01595.

## Semi-phosphorylative Entner-Doudoroff pathway, gluconate => glycerate-3P (module M00308, partly present)
1) D-Gluconic acid <=> 2-Dehydro-3-deoxy-D-gluconate. Reaction R01538.
2) 2-Dehydro-3-deoxy-D-gluconate <=> 2-Dehydro-3-deoxy-6-phospho-D-gluconate. ATP + 2-Dehydro-3-deoxy-D-gluconate <=> ADP + 2-Dehydro-3-deoxy-6-phospho-D-gluconate (R01541, EC 2.7.1.45). Catalysed by 2-dehydro-3-deoxygluconokinase: HMI60_19580.
3) 2-Dehydro-3-deoxy-6-phospho-D-gluconate <=> D-Glyceraldehyde 3-phosphate + Pyruvate (R05605, EC 4.1.2.14). Catalysed by 2-dehydro-3-deoxyphosphogluconate aldolase / (4S)-4-hydroxy-2-oxoglutarate aldolase: eda (HMI60_01865), HMI60_19565.
4) D-Glyceraldehyde 3-phosphate <=> 3-Phospho-D-glyceroyl phosphate. Reaction R01061 (gap, HMI60_04480), as in step 3 of module M00165.
5) 3-Phospho-D-glyceroyl phosphate <=> 3-Phospho-D-glycerate. Reaction R01512 (HMI60_02860), as in step 2 of module M00165.

## Assimilatory sulfate reduction, sulfate => H2S (module M00176, partly present)
1) Sulfate <=> Adenylyl sulfate. ATP + Sulfate <=> Diphosphate + Adenylyl sulfate (R00529, EC 2.7.7.4). Catalysed by sulfate adenylyltransferase subunit 1: HMI60_15045; sulfate adenylyltransferase subunit 2: cysD (HMI60_15050).
2) Adenylyl sulfate <=> 3'-Phosphoadenylyl sulfate. Reaction R00509.
3) 3'-Phosphoadenylyl sulfate <=> Sulfite. Thioredoxin + 3'-Phosphoadenylyl sulfate <=> Thioredoxin disulfide + Sulfite + Adenosine 3',5'-bisphosphate (R02021, EC 1.8.4.8). Catalysed by phosphoadenosine phosphosulfate reductase: HMI60_15055.
4) Sulfite <=> Hydrogen sulfide. Hydrogen sulfide + 6 Oxidized ferredoxin + 3 H2O <=> Sulfite + 6 Reduced ferredoxin + 6 H+ (R00859, EC 1.8.7.1). Catalysed by sulfite reductase (ferredoxin): HMI60_15060.

## Homoprotocatechuate degradation, homoprotocatechuate => 2-oxohept-3-enedioate (module M00533, partly present)
1) 3,4-Dihydroxyphenylacetate <=> 2-Hydroxy-5-carboxymethylmuconate semialdehyde. Reaction R03303.
2) 2-Hydroxy-5-carboxymethylmuconate semialdehyde <=> 5-Carboxymethyl-2-hydroxymuconate. 2-Hydroxy-5-carboxymethylmuconate semialdehyde + NAD+ + H2O <=> 5-Carboxymethyl-2-hydroxymuconate + NADH + H+ (R04418, EC 1.2.1.60). Catalysed by 5-carboxymethyl-2-hydroxymuconic-semialdehyde dehydrogenase: hpaE (HMI60_18980).
3) 5-Carboxymethyl-2-hydroxymuconate <=> 5-Carboxy-2-oxohept-3-enedioate. Reaction R04379.
4) 5-Carboxy-2-oxohept-3-enedioate <=> 2-Hydroxyhepta-2,4-dienedioate. 5-Carboxy-2-oxohept-3-enedioate <=> 2-Hydroxyhepta-2,4-dienedioate + CO2 (R04380, EC 4.1.1.68). Catalysed by 5-oxopent-3-ene-1,2,5-tricarboxylate decarboxylase / 2-hydroxyhepta-2,4-diene-1,7-dioate isomerase: HMI60_18990.
5) 2-Hydroxyhepta-2,4-dienedioate <=> 2-Oxohept-3-enedioate. 2-Oxohept-3-enedioate <=> 2-Hydroxyhepta-2,4-dienedioate (R04134, EC 5.3.3.-). Catalysed by 5-oxopent-3-ene-1,2,5-tricarboxylate decarboxylase / 2-hydroxyhepta-2,4-diene-1,7-dioate isomerase: HMI60_18990.

## Dissimilatory nitrate reduction, nitrate => ammonia (module M00530, partly present)
1) Nitrate <=> Nitrite. Nitrite + Acceptor + H2O <=> Nitrate + Reduced acceptor (R00798, EC 1.7.99.-). Catalysed by assimilatory nitrate reductase electron transfer subunit: HMI60_10810.
2) Nitrite <=> Ammonia. Ammonia + 3 NAD+ + 2 H2O <=> Nitrite + 3 NADH + 3 H+ (R00787, EC 1.7.1.15). Catalysed by nitrite reductase (NADH) large subunit: nirB (HMI60_10770); nitrite reductase (NADH) small subunit: nirD (HMI60_10775).

## Further reactions
Acetyl-CoA <=> Malonyl-CoA. ATP + Acetyl-CoA + HCO3- <=> ADP + Orthophosphate + Malonyl-CoA (R00742, EC 6.4.1.2). Catalysed by acetyl-CoA/propionyl-CoA/long-chain acyl-CoA carboxylase, biotin carboxylase, biotin carboxyl carrier protein: HMI60_00300, HMI60_10830.
3-Hydroxypropionyl-CoA <=> Propenoyl-CoA. 3-Hydroxypropionyl-CoA <=> Propenoyl-CoA + H2O (R03045, EC 4.2.1.17). Catalysed by enoyl-CoA hydratase: HMI60_06450.
Propanoyl-CoA <=> (S)-Methylmalonyl-CoA. ATP + Propanoyl-CoA + HCO3- <=> ADP + Orthophosphate + (S)-Methylmalonyl-CoA (R01859, EC 6.4.1.3). Catalysed by acetyl-CoA/propionyl-CoA/long-chain acyl-CoA carboxylase, biotin carboxylase, biotin carboxyl carrier protein: HMI60_00300, HMI60_10830; propionyl-CoA/long-chain acyl-CoA carboxylase carboxyl transferase subunit: HMI60_10870.
Catechol <=> 2-Hydroxymuconate semialdehyde. Catechol + Oxygen <=> 2-Hydroxymuconate semialdehyde (R00816, EC 1.13.11.2). Catalysed by catechol 2,3-dioxygenase: HMI60_04700.
4-Methylcatechol <=> 2-Hydroxy-5-methyl-cis,cis-muconic semialdehyde. 4-Methylcatechol + Oxygen <=> 2-Hydroxy-5-methyl-cis,cis-muconic semialdehyde (R05295, EC 1.13.11.2). Catalysed by catechol 2,3-dioxygenase: HMI60_04700.
Oxaloacetate + Acetyl-CoA <=> Citrate. Citrate + CoA <=> Acetyl-CoA + H2O + Oxaloacetate (R00351, EC 2.3.3.1, 2.3.3.5). Catalysed by citrate synthase: HMI60_13550; 2-methylcitrate synthase: HMI60_00930.
Isocitrate <=> Oxalosuccinate. Isocitrate + NADP+ <=> Oxalosuccinate + NADPH + H+ (R01899, EC 1.1.1.42). Catalysed by isocitrate dehydrogenase: HMI60_09860.
Oxalosuccinate <=> 2-Oxoglutarate. Oxalosuccinate <=> 2-Oxoglutarate + CO2 (R00268, EC 1.1.1.42). Catalysed by isocitrate dehydrogenase: HMI60_09860.
2-Oxoglutarate <=> L-Glutamate. L-Glutamate + NADP+ + H2O <=> 2-Oxoglutarate + Ammonia + NADPH + H+ (R00248, EC 1.4.1.13, 1.4.1.4). Catalysed by glutamate dehydrogenase (NADP+): gdhA (HMI60_15970); glutamate synthase (NADPH) large chain: gltB (HMI60_01815); glutamate synthase (NADPH) small chain: HMI60_01820.
L-Lysine <=> D-Lysine (R00460, EC 5.1.1.10). Catalysed by amino-acid racemase: alr (HMI60_20055).
Glycine <=> L-Serine. 5,10-Methylenetetrahydrofolate + Glycine + H2O <=> Tetrahydrofolate + L-Serine (R00945, EC 2.1.2.1). Catalysed by glycine hydroxymethyltransferase: HMI60_09980, HMI60_18540, HMI60_19240.
L-Serine <=> Hydroxypyruvate. L-Serine + Glyoxylate <=> Hydroxypyruvate + Glycine (R00588, EC 2.6.1.45). Catalysed by alanine-glyoxylate transaminase / serine-glyoxylate transaminase / serine-pyruvate transaminase: HMI60_16930.
D-Glycerate <=> 2-Phospho-D-glycerate. D-Glycerate + ATP <=> 2-Phospho-D-glycerate + ADP (R08572, EC 2.7.1.165). Catalysed by glycerate 2-kinase: HMI60_00435, HMI60_16890.
2-Phospho-D-glycerate <=> Phosphoenolpyruvate. 2-Phospho-D-glycerate <=> Phosphoenolpyruvate + H2O (R00658, EC 4.2.1.11). Catalysed by enolase 1/2/3: eno (HMI60_10155).
Acetate <=> Acetyl phosphate. ATP + Acetate <=> ADP + Acetyl phosphate (R00315, EC 2.7.2.1). Catalysed by acetate kinase: HMI60_02295.
Acetate <=> Acetyl-CoA. ATP + Acetate + CoA <=> AMP + Diphosphate + Acetyl-CoA (R00235, EC 6.2.1.1). Catalysed by acetyl-CoA synthetase: HMI60_06470, acs (HMI60_16120).
Formate + Tetrahydrofolate <=> 10-Formyltetrahydrofolate. Tetrahydrofolate + Formate + ATP <=> ADP + Orthophosphate + 10-Formyltetrahydrofolate (R00943, EC 6.3.4.3). Catalysed by formate--tetrahydrofolate ligase: HMI60_14000.
10-Formyltetrahydrofolate <=> 5,10-Methenyltetrahydrofolate. 5,10-Methenyltetrahydrofolate + H2O <=> 10-Formyltetrahydrofolate + H+ (R01655, EC 3.5.4.9). Catalysed by methylenetetrahydrofolate dehydrogenase (NADP+) / methenyltetrahydrofolate cyclohydrolase: HMI60_06350, HMI60_09985.
5,10-Methenyltetrahydrofolate <=> 5,10-Methylenetetrahydrofolate. 5,10-Methylenetetrahydrofolate + NADP+ <=> 5,10-Methenyltetrahydrofolate + NADPH (R01220, EC 1.5.1.5). Catalysed by methylenetetrahydrofolate dehydrogenase (NADP+) / methenyltetrahydrofolate cyclohydrolase: HMI60_06350, HMI60_09985.
(2R)-O-Phospho-3-sulfolactate <=> (2R)-3-Sulfolactate. (2R)-O-Phospho-3-sulfolactate + H2O <=> (2R)-3-Sulfolactate + Orthophosphate (R05789, EC 3.1.3.71). Catalysed by 2-phosphosulfolactate phosphatase: HMI60_17045.
L-Aspartate <=> 4-Phospho-L-aspartate. ATP + L-Aspartate <=> ADP + 4-Phospho-L-aspartate (R00480, EC 2.7.2.4). Catalysed by aspartate kinase: HMI60_07090.
4-Phospho-L-aspartate <=> L-Aspartate 4-semialdehyde. L-Aspartate 4-semialdehyde + Orthophosphate + NADP+ <=> 4-Phospho-L-aspartate + NADPH + H+ (R02291, EC 1.2.1.11). Catalysed by aspartate-semialdehyde dehydrogenase: asd (HMI60_14525).
L-Ribulose 5-phosphate <=> D-Xylulose 5-phosphate (R05850, EC 5.1.3.4). Catalysed by L-ribulose-5-phosphate 4-epimerase: HMI60_17940.
D-Galacturonate <=> D-Tagaturonate (R01983, EC 5.3.1.12). Catalysed by glucuronate isomerase: uxaC (HMI60_06560).
3-Oxopropanoate <=> Acetyl-CoA. 3-Oxopropanoate + CoA + NAD+ <=> Acetyl-CoA + CO2 + NADH + H+ (R00705, EC 1.2.1.18, 1.2.1.27). Catalysed by malonate-semialdehyde dehydrogenase (acetylating) / methylmalonate-semialdehyde dehydrogenase: HMI60_06435, HMI60_09100.
3-Oxopropanoate <=> Acetyl-CoA. 3-Oxopropanoate + CoA + NADP+ <=> Acetyl-CoA + CO2 + NADPH + H+ (R00706, EC 1.2.1.18). Catalysed by malonate-semialdehyde dehydrogenase (acetylating) / methylmalonate-semialdehyde dehydrogenase: HMI60_06435, HMI60_09100.
2-Oxo-2,3-dihydrofuran-5-acetate <=> 3-Oxoadipate. 2-Oxo-2,3-dihydrofuran-5-acetate + H2O <=> 3-Oxoadipate (R02991, EC 3.1.1.24). Catalysed by 3-oxoadipate enol-lactonase: HMI60_19435.
Acetaldehyde <=> Acetate. Acetaldehyde + NAD+ + H2O <=> Acetate + NADH + H+ (R00710, EC 1.2.1.3). Catalysed by aldehyde dehydrogenase (NAD+): HMI60_02545.
Acetaldehyde <=> Acetate. Acetaldehyde + NADP+ + H2O <=> Acetate + NADPH + H+ (R00711, EC 1.2.1.-). Catalysed by aldehyde dehydrogenase: HMI60_14890.
Glycolate <=> Glyoxylate. Glycolate + Oxygen <=> Glyoxylate + Hydrogen peroxide (R00475, EC 1.1.3.15). Catalysed by glycolate dehydrogenase FAD-linked subunit: HMI60_08315.
Glycolate <=> Glyoxylate. Glycolate + Acceptor <=> Glyoxylate + Reduced acceptor (R00476, EC 1.1.99.14). Catalysed by glycolate dehydrogenase FAD-linked subunit: HMI60_08315.
(S)-Malate <=> Glyoxylate. (S)-Malate + CoA <=> Acetyl-CoA + H2O + Glyoxylate (R00472, EC 2.3.3.9). Catalysed by malate synthase: HMI60_07425, aceB (HMI60_16375).
Pyruvate <=> Phosphoenolpyruvate. ATP + Pyruvate <=> ADP + Phosphoenolpyruvate (R00200, EC 2.7.1.40). Catalysed by pyruvate kinase: pyk (HMI60_01825).
Pyruvate <=> Acetyl-CoA. Pyruvate + CoA + NAD+ <=> Acetyl-CoA + CO2 + NADH + H+ (R00209, EC 1.2.1.104). Catalysed by pyruvate dehydrogenase E1 component: aceE (HMI60_04595), aceE (HMI60_16285); dihydrolipoyl dehydrogenase: lpdA (HMI60_01395); pyruvate dehydrogenase E2 component (dihydrolipoyllysine-residue acetyltransferase): sucB (HMI60_01390).
Pyruvate + Succinate semialdehyde <=> 2,4-Dihydroxyhept-2-enedioate. Succinate semialdehyde + Pyruvate <=> 2,4-Dihydroxyhept-2-enedioate (R01647, EC 4.1.2.52). Catalysed by 4-hydroxy-2-oxoheptanedioate aldolase: HMI60_18965.
Succinate semialdehyde <=> Succinate. Succinate semialdehyde + NAD+ + H2O <=> Succinate + NADH + H+ (R00713, EC 1.2.1.16). Catalysed by succinate-semialdehyde dehydrogenase / glutarate-semialdehyde dehydrogenase: HMI60_02060, HMI60_10495, HMI60_17415.
Succinate semialdehyde <=> Succinate. Succinate semialdehyde + NADP+ + H2O <=> Succinate + NADPH + H+ (R00714, EC 1.2.1.16, 1.2.1.79). Catalysed by succinate-semialdehyde dehydrogenase / glutarate-semialdehyde dehydrogenase: HMI60_02060, HMI60_10495, HMI60_17415.
(S)-3-Hydroxybutanoyl-CoA <=> Acetoacetyl-CoA. (S)-3-Hydroxybutanoyl-CoA + NADP+ <=> Acetoacetyl-CoA + NADPH + H+ (R01976, EC 1.1.1.157). Catalysed by 3-hydroxybutyryl-CoA dehydrogenase: HMI60_09445, HMI60_15685.
Oxaloacetate <=> Phosphoenolpyruvate. GTP + Oxaloacetate <=> GDP + Phosphoenolpyruvate + CO2 (R00431, EC 4.1.1.32). Catalysed by phosphoenolpyruvate carboxykinase (GTP): HMI60_07915.
Oxaloacetate <=> Phosphoenolpyruvate. ITP + Oxaloacetate <=> IDP + Phosphoenolpyruvate + CO2 (R00726, EC 4.1.1.32). Catalysed by phosphoenolpyruvate carboxykinase (GTP): HMI60_07915.
Adipate semialdehyde <=> Adipate. Adipate semialdehyde + NADP+ + H2O <=> Adipate + NADPH + H+ (R05099, EC 1.2.1.4). Catalysed by NADP-dependent aldehyde dehydrogenase: HMI60_15930.
L-Glutamate <=> L-Glutamine. 2 L-Glutamate + NADP+ <=> L-Glutamine + 2-Oxoglutarate + NADPH + H+ (R00114, EC 1.4.1.13). Catalysed by glutamate synthase (NADPH) large chain: gltB; glutamate synthase (NADPH) small chain: HMI60_01820.
L-Glutamate <=> 2-Oxoglutarate. L-Glutamate + NAD+ + H2O <=> 2-Oxoglutarate + Ammonia + NADH + H+ (R00243, EC 1.4.1.2). Catalysed by glutamate dehydrogenase: HMI60_12940.
2-Oxoglutarate <=> Succinyl-CoA. 2-Oxoglutarate + CoA + NAD+ <=> Succinyl-CoA + CO2 + NADH + H+ (R08549, EC 1.2.1.105). Catalysed by dihydrolipoyl dehydrogenase: lpdA; multifunctional 2-oxoglutarate metabolism enzyme: HMI60_12695.
L-Glutamate <=> 4-Aminobutanoate. L-Glutamate <=> 4-Aminobutanoate + CO2 (R00261, EC 4.1.1.15). Catalysed by glutamate decarboxylase: HMI60_19130.
4-Aminobutanoate <=> Succinate semialdehyde. 4-Aminobutanoate + 2-Oxoglutarate <=> Succinate semialdehyde + L-Glutamate (R01648, EC 2.6.1.19). Catalysed by 4-aminobutyrate aminotransferase: HMI60_02065; 4-aminobutyrate aminotransferase / (S)-3-amino-2-methylpropionate transaminase / 5-aminovalerate transaminase: gabT.
L-Glutamate <=> L-Glutamyl-tRNA(Glu). tRNA(Glu) + L-Glutamate + ATP <=> L-Glutamyl-tRNA(Glu) + Diphosphate + AMP (R05578, EC 6.1.1.17). Catalysed by glutamyl-tRNA synthetase: HMI60_04905, gluQRS (HMI60_18460).
L-Glutamyl-tRNA(Glu) <=> (S)-4-Amino-5-oxopentanoate. L-Glutamyl-tRNA(Glu) + NADPH + H+ <=> (S)-4-Amino-5-oxopentanoate + tRNA(Glu) + NADP+ (R04109, EC 1.2.1.70). Catalysed by glutamyl-tRNA reductase: HMI60_13345.
(S)-4-Amino-5-oxopentanoate <=> 5-Aminolevulinate. 5-Aminolevulinate <=> (S)-4-Amino-5-oxopentanoate (R02272, EC 5.4.3.8). Catalysed by glutamate-1-semialdehyde 2,1-aminomutase: hemL (HMI60_13300).
5-Aminolevulinate <=> Porphobilinogen. 2 5-Aminolevulinate <=> Porphobilinogen + 2 H2O (R00036, EC 4.2.1.24). Catalysed by porphobilinogen synthase: hemB (HMI60_13310).
Porphobilinogen <=> Hydroxymethylbilane. 4 Porphobilinogen + H2O <=> Hydroxymethylbilane + 4 Ammonia (R00084, EC 2.5.1.61). Catalysed by hydroxymethylbilane synthase: hemC (HMI60_13320).
